# Metabolic pathways - Trametes versicolor (part 2 of 7)
KEGG pathway tvs01100
Organism: Trametes versicolor (Eukaryotes > Fungi > Basidiomycetes > Agaricomycetes)
Derived from the reference map by orthology, which does not show that the pathway is active here.
Only part of this genome's gene assignments is listed here.

Shikimate pathway, phosphoenolpyruvate + erythrose-4P => chorismate (module M00022, complete in this genome):
5. Shikimate <=> Shikimate 3-phosphate. ATP + Shikimate <=> ADP + Shikimate 3-phosphate (R02412, EC 2.7.1.71). Catalysed by pentafunctional AROM polypeptide: TRAVEDRAFT_172173.
6. Shikimate 3-phosphate <=> 5-O-(1-Carboxyvinyl)-3-phosphoshikimate. Phosphoenolpyruvate + Shikimate 3-phosphate <=> Orthophosphate + 5-O-(1-Carboxyvinyl)-3-phosphoshikimate (R03460, EC 2.5.1.19). Catalysed by pentafunctional AROM polypeptide: TRAVEDRAFT_172173.
7. 5-O-(1-Carboxyvinyl)-3-phosphoshikimate <=> Chorismate. 5-O-(1-Carboxyvinyl)-3-phosphoshikimate <=> Chorismate + Orthophosphate (R01714, EC 4.2.3.5). Catalysed by chorismate synthase: TRAVEDRAFT_17003.

De novo pyrimidine biosynthesis, glutamine (+ PRPP) => UMP (module M00051, complete in this genome):
1. L-Glutamine <=> Carbamoyl phosphate. 2 ATP + L-Glutamine + HCO3- + H2O <=> 2 ADP + Orthophosphate + L-Glutamate + Carbamoyl phosphate (R00575, EC 6.3.5.5). Catalysed by carbamoyl-phosphate synthase large subunit: TRAVEDRAFT_173716; carbamoyl-phosphate synthase small subunit: TRAVEDRAFT_161111; carbamoyl-phosphate synthase / aspartate carbamoyltransferase: TRAVEDRAFT_155672.
2. Carbamoyl phosphate <=> N-Carbamoyl-L-aspartate. Carbamoyl phosphate + L-Aspartate <=> Orthophosphate + N-Carbamoyl-L-aspartate (R01397, EC 2.1.3.2). Catalysed by carbamoyl-phosphate synthase / aspartate carbamoyltransferase: TRAVEDRAFT_155672.
3. N-Carbamoyl-L-aspartate <=> (S)-Dihydroorotate. (S)-Dihydroorotate + H2O <=> N-Carbamoyl-L-aspartate (R01993, EC 3.5.2.3). Catalysed by dihydroorotase: TRAVEDRAFT_63467.
4. (S)-Dihydroorotate <=> Orotate. (S)-Dihydroorotate + Fumarate <=> Orotate + Succinate (R01867, EC 1.3.98.1). Catalysed by dihydroorotate dehydrogenase (fumarate): TRAVEDRAFT_93176. Alternatively: (S)-Dihydroorotate + Quinone <=> Orotate + Hydroquinone (R01868, EC 1.3.5.2). Catalysed by dihydroorotate dehydrogenase: TRAVEDRAFT_58917.
5. Orotate + 5-Phospho-alpha-D-ribose 1-diphosphate <=> Orotidine 5'-phosphate. Orotidine 5'-phosphate + Diphosphate <=> Orotate + 5-Phospho-alpha-D-ribose 1-diphosphate (R01870, EC 2.4.2.10). Catalysed by orotate phosphoribosyltransferase: TRAVEDRAFT_128636.
6. Orotidine 5'-phosphate <=> UMP. Orotidine 5'-phosphate <=> UMP + CO2 (R00965, EC 4.1.1.23). Catalysed by orotidine-5'-phosphate decarboxylase: TRAVEDRAFT_70238.

Tryptophan biosynthesis, chorismate => tryptophan (module M00023, complete in this genome):
1. Chorismate <=> Anthranilate. Chorismate + Ammonia <=> Anthranilate + Pyruvate + H2O (R00985, EC 4.1.3.27). Catalysed by anthranilate synthase component I: TRAVEDRAFT_64032; anthranilate synthase / indole-3-glycerol phosphate synthase / phosphoribosylanthranilate isomerase: TRAVEDRAFT_160974. Alternatively: Chorismate + L-Glutamine <=> Anthranilate + Pyruvate + L-Glutamate (R00986, EC 4.1.3.27). Catalysed by anthranilate synthase component I: TRAVEDRAFT_64032; anthranilate synthase / indole-3-glycerol phosphate synthase / phosphoribosylanthranilate isomerase: TRAVEDRAFT_160974.
2. Anthranilate <=> N-(5-Phospho-D-ribosyl)anthranilate. N-(5-Phospho-D-ribosyl)anthranilate + Diphosphate <=> Anthranilate + 5-Phospho-alpha-D-ribose 1-diphosphate (R01073, EC 2.4.2.18). Catalysed by anthranilate phosphoribosyltransferase: TRAVEDRAFT_156387.
3. N-(5-Phospho-D-ribosyl)anthranilate <=> 1-(2-Carboxyphenylamino)-1-deoxy-D-ribulose 5-phosphate (R03509, EC 5.3.1.24). Catalysed by anthranilate synthase / indole-3-glycerol phosphate synthase / phosphoribosylanthranilate isomerase: TRAVEDRAFT_160974.
4. 1-(2-Carboxyphenylamino)-1-deoxy-D-ribulose 5-phosphate <=> Indoleglycerol phosphate. 1-(2-Carboxyphenylamino)-1-deoxy-D-ribulose 5-phosphate <=> Indoleglycerol phosphate + CO2 + H2O (R03508, EC 4.1.1.48). Catalysed by anthranilate synthase / indole-3-glycerol phosphate synthase / phosphoribosylanthranilate isomerase: TRAVEDRAFT_160974.
5. Indoleglycerol phosphate <=> L-Tryptophan. L-Serine + Indoleglycerol phosphate <=> L-Tryptophan + D-Glyceraldehyde 3-phosphate + H2O (R02722, EC 4.2.1.20). Catalysed by tryptophan synthase: TRAVEDRAFT_136663, TRAVEDRAFT_136779, TRAVEDRAFT_61512.

Glyoxylate cycle (module M00012, complete in this genome):
1. Acetyl-CoA + Oxaloacetate <=> Citrate. Reaction R00351 (TRAVEDRAFT_29634, TRAVEDRAFT_48824, TRAVEDRAFT_144973), as in step 1 of module M00009.
2. Citrate <=> cis-Aconitate. Reaction R01325 (TRAVEDRAFT_170534), as in step 2 of module M00009.
3. cis-Aconitate <=> Isocitrate. Reaction R01900 (TRAVEDRAFT_170534), as in step 2 of module M00009.
4. Isocitrate <=> Glyoxylate. Isocitrate <=> Succinate + Glyoxylate (R00479, EC 4.1.3.1). Catalysed by isocitrate/methylisocitrate lyase: TRAVEDRAFT_157876, TRAVEDRAFT_166243.
5. Acetyl-CoA + Glyoxylate <=> (S)-Malate. (S)-Malate + CoA <=> Acetyl-CoA + H2O + Glyoxylate (R00472, EC 2.3.3.9). Catalysed by malate synthase: TRAVEDRAFT_56326.
6. (S)-Malate <=> Oxaloacetate. Reaction R00342 (TRAVEDRAFT_144781, TRAVEDRAFT_64103), as in step 10 of module M00009.

Lysine biosynthesis, AAA pathway, 2-oxoglutarate => 2-aminoadipate => lysine (module M00030, complete in this genome):
1. 2-Oxoglutarate + Acetyl-CoA <=> (R)-2-Hydroxybutane-1,2,4-tricarboxylate. Reaction R00271.
2. (R)-2-Hydroxybutane-1,2,4-tricarboxylate <=> (Z)-But-1-ene-1,2,4-tricarboxylate. (R)-2-Hydroxybutane-1,2,4-tricarboxylate <=> (Z)-But-1-ene-1,2,4-tricarboxylate + H2O (R03444, EC 4.2.1.-). Catalysed by homoaconitase: TRAVEDRAFT_55659.
3. (Z)-But-1-ene-1,2,4-tricarboxylate <=> Homoisocitrate. Reaction R04371.
4. Homoisocitrate <=> 2-Oxoadipate. Homoisocitrate + NAD+ <=> 2-Oxoadipate + CO2 + NADH + H+ (R01934, EC 1.1.1.87). Catalysed by homoisocitrate dehydrogenase: TRAVEDRAFT_163469.
5. 2-Oxoadipate <=> L-2-Aminoadipate. L-2-Aminoadipate + 2-Oxoglutarate <=> 2-Oxoadipate + L-Glutamate (R01939, EC 2.6.1.39). Catalysed by aromatic amino acid aminotransferase I / 2-aminoadipate transaminase: TRAVEDRAFT_133162, TRAVEDRAFT_56842.
6. L-2-Aminoadipate <=> L-2-Aminoadipate adenylate. Reaction R03098.
7. L-2-Aminoadipate adenylate <=> alpha-Aminoadipoyl-S-acyl enzyme. Reaction R04863.
8. alpha-Aminoadipoyl-S-acyl enzyme <=> L-2-Aminoadipate 6-semialdehyde. Reaction R04390.
9. L-2-Aminoadipate 6-semialdehyde <=> N6-(L-1,3-Dicarboxypropyl)-L-lysine. N6-(L-1,3-Dicarboxypropyl)-L-lysine + NADP+ + H2O <=> L-Glutamate + L-2-Aminoadipate 6-semialdehyde + NADPH + H+ (R02315, EC 1.5.1.10). Catalysed by spermidine synthase / saccharopine dehydrogenase (NADP+, L-glutamate-forming): TRAVEDRAFT_53623.
10. N6-(L-1,3-Dicarboxypropyl)-L-lysine <=> L-Lysine. N6-(L-1,3-Dicarboxypropyl)-L-lysine + NAD+ + H2O <=> L-Lysine + 2-Oxoglutarate + NADH + H+ (R00715, EC 1.5.1.7). Catalysed by saccharopine dehydrogenase (NAD+, L-lysine forming): TRAVEDRAFT_55646.

Pyrimidine ribonucleotide biosynthesis, UMP => UDP/UTP,CDP/CTP (module M00052, complete in this genome):
1. UMP <=> UDP. ATP + UMP <=> ADP + UDP (R00158, EC 2.7.4.14). Catalysed by UMP-CMP kinase: TRAVEDRAFT_120740.
2. UDP <=> UTP. ATP + UDP <=> ADP + UTP (R00156, EC 2.7.4.6). Catalysed by nucleoside-diphosphate kinase: TRAVEDRAFT_28124.
3. UTP <=> CTP. ATP + UTP + Ammonia <=> ADP + Orthophosphate + CTP (R00571, EC 6.3.4.2). Catalysed by CTP synthase: TRAVEDRAFT_151856. Alternatively: ATP + UTP + L-Glutamine + H2O <=> ADP + Orthophosphate + CTP + L-Glutamate (R00573, EC 6.3.4.2). Catalysed by CTP synthase: TRAVEDRAFT_151856.
4. CTP <=> CDP. ATP + CDP <=> ADP + CTP (R00570, EC 2.7.4.6). Catalysed by nucleoside-diphosphate kinase: TRAVEDRAFT_28124.

GABA (gamma-Aminobutyrate) shunt (module M00027, complete in this genome):
1. L-Glutamate <=> 4-Aminobutanoate. L-Glutamate <=> 4-Aminobutanoate + CO2 (R00261, EC 4.1.1.15). Catalysed by glutamate decarboxylase: TRAVEDRAFT_70933, TRAVEDRAFT_73497.
2. 4-Aminobutanoate <=> Succinate semialdehyde. 4-Aminobutanoate + 2-Oxoglutarate <=> Succinate semialdehyde + L-Glutamate (R01648, EC 2.6.1.19). Catalysed by 4-aminobutyrate aminotransferase: TRAVEDRAFT_43893.
3. Succinate semialdehyde <=> Succinate. Succinate semialdehyde + NAD+ + H2O <=> Succinate + NADH + H+ (R00713, EC 1.2.1.16). Catalysed by succinate-semialdehyde dehydrogenase / glutarate-semialdehyde dehydrogenase: TRAVEDRAFT_142659. Alternatively: Succinate semialdehyde + NADP+ + H2O <=> Succinate + NADPH + H+ (R00714, EC 1.2.1.16, 1.2.1.79). Catalysed by succinate-semialdehyde dehydrogenase / glutarate-semialdehyde dehydrogenase: TRAVEDRAFT_142659.

Methionine degradation (module M00035, complete in this genome):
1. L-Methionine <=> S-Adenosyl-L-methionine. Orthophosphate + Diphosphate + S-Adenosyl-L-methionine <=> ATP + L-Methionine + H2O (R00177, EC 2.5.1.6). Catalysed by S-adenosylmethionine synthetase: TRAVEDRAFT_145618, TRAVEDRAFT_74027.
2. S-Adenosyl-L-methionine <=> S-Adenosyl-L-homocysteine. S-Adenosyl-L-methionine + DNA cytosine <=> S-Adenosyl-L-homocysteine + 5-Methylcytosine in DNA (R04858, EC 2.1.1.37). Catalysed by DNA (cytosine-5)-methyltransferase 1: TRAVEDRAFT_109093, TRAVEDRAFT_164879.
3. S-Adenosyl-L-homocysteine <=> L-Homocysteine. S-Adenosyl-L-homocysteine + H2O <=> Adenosine + L-Homocysteine (R00192, EC 3.13.2.1). Catalysed by adenosylhomocysteinase: TRAVEDRAFT_151784.
4. L-Serine + L-Homocysteine <=> L-Cystathionine. L-Serine + L-Homocysteine <=> L-Cystathionine + H2O (R01290, EC 4.2.1.22). Catalysed by cystathionine beta-synthase: TRAVEDRAFT_124382.

Adenine ribonucleotide biosynthesis, IMP => ADP,ATP (module M00049, complete in this genome):
1. IMP <=> N6-(1,2-Dicarboxyethyl)-AMP. GTP + IMP + L-Aspartate <=> GDP + Orthophosphate + N6-(1,2-Dicarboxyethyl)-AMP (R01135, EC 6.3.4.4). Catalysed by adenylosuccinate synthase: TRAVEDRAFT_57620.
2. N6-(1,2-Dicarboxyethyl)-AMP <=> AMP. N6-(1,2-Dicarboxyethyl)-AMP <=> Fumarate + AMP (R01083, EC 4.3.2.2). Catalysed by adenylosuccinate lyase: TRAVEDRAFT_170800.
3. AMP <=> ADP. ATP + AMP <=> 2 ADP (R00127, EC 2.7.4.3). Catalysed by adenylate kinase: TRAVEDRAFT_146611.
4. ADP <=> ATP. ATP + NDP <=> ADP + Nucleoside triphosphate (R00331, EC 2.7.4.6). Catalysed by nucleoside-diphosphate kinase: TRAVEDRAFT_28124.

C1-unit interconversion, eukaryotes (module M00141, complete in this genome):
1. Tetrahydrofolate <=> 5,10-Methylenetetrahydrofolate. 5,10-Methylenetetrahydrofolate + Glycine + H2O <=> Tetrahydrofolate + L-Serine (R00945, EC 2.1.2.1). Catalysed by glycine hydroxymethyltransferase: TRAVEDRAFT_157272.
2. 5,10-Methylenetetrahydrofolate <=> 5,10-Methenyltetrahydrofolate. 5,10-Methylenetetrahydrofolate + NADP+ <=> 5,10-Methenyltetrahydrofolate + NADPH (R01220, EC 1.5.1.5). Catalysed by methylenetetrahydrofolate dehydrogenase (NADP+) / methenyltetrahydrofolate cyclohydrolase / formyltetrahydrofolate synthetase: TRAVEDRAFT_45346.
3. 5,10-Methenyltetrahydrofolate <=> 10-Formyltetrahydrofolate. 5,10-Methenyltetrahydrofolate + H2O <=> 10-Formyltetrahydrofolate + H+ (R01655, EC 3.5.4.9). Catalysed by methylenetetrahydrofolate dehydrogenase (NADP+) / methenyltetrahydrofolate cyclohydrolase / formyltetrahydrofolate synthetase: TRAVEDRAFT_45346.
4. 10-Formyltetrahydrofolate <=> Tetrahydrofolate. Tetrahydrofolate + Formate + ATP <=> ADP + Orthophosphate + 10-Formyltetrahydrofolate (R00943, EC 6.3.4.3). Catalysed by methylenetetrahydrofolate dehydrogenase (NADP+) / methenyltetrahydrofolate cyclohydrolase / formyltetrahydrofolate synthetase: TRAVEDRAFT_45346.

Biotin biosynthesis, pimeloyl-ACP/CoA => biotin (module M00123, complete in this genome):
1. Pimeloyl-[acyl-carrier protein] <=> 8-Amino-7-oxononanoate. Pimeloyl-[acyl-carrier protein] + L-Alanine <=> 8-Amino-7-oxononanoate + Acyl-carrier protein + CO2 (R10124, EC 2.3.1.47). Catalysed by 8-amino-7-oxononanoate synthase: TRAVEDRAFT_125914, TRAVEDRAFT_126564, TRAVEDRAFT_126816, TRAVEDRAFT_76029.
2. New starting compound: Pimeloyl-CoA <=> 8-Amino-7-oxononanoate. Pimeloyl-CoA + L-Alanine <=> 8-Amino-7-oxononanoate + CoA + CO2 (R03210, EC 2.3.1.47). Catalysed by 8-amino-7-oxononanoate synthase: TRAVEDRAFT_125914, TRAVEDRAFT_126564, TRAVEDRAFT_126816, TRAVEDRAFT_76029.
3. 8-Amino-7-oxononanoate <=> 7,8-Diaminononanoate. S-Adenosyl-L-methionine + 8-Amino-7-oxononanoate <=> S-Adenosyl-4-methylthio-2-oxobutanoate + 7,8-Diaminononanoate (R03231, EC 2.6.1.62). Catalysed by bifunctional dethiobiotin synthetase / spermidine---8-amino-7-oxononanoate transaminase: TRAVEDRAFT_125534.
4. 7,8-Diaminononanoate <=> Dethiobiotin. ATP + 7,8-Diaminononanoate + CO2 <=> ADP + Orthophosphate + Dethiobiotin (R03182, EC 6.3.3.3). Catalysed by bifunctional dethiobiotin synthetase / spermidine---8-amino-7-oxononanoate transaminase: TRAVEDRAFT_125534.
5. Dethiobiotin <=> Biotin. Reaction R01078.

Glycine cleavage system (module M00621, complete in this genome):
1. Glycine + Lipoylprotein <=> [Protein]-S8-aminomethyldihydrolipoyllysine + CO2 (R03425, EC 1.4.4.2). Catalysed by glycine cleavage system P protein (glycine dehydrogenase): TRAVEDRAFT_68131.
2. [Protein]-S8-aminomethyldihydrolipoyllysine + Tetrahydrofolate <=> Dihydrolipoylprotein + 5,10-Methylenetetrahydrofolate + Ammonia (R04125, EC 2.1.2.10). Catalysed by glycine cleavage system T protein (aminomethyltransferase): TRAVEDRAFT_71817.
3. Dihydrolipoylprotein <=> Lipoylprotein. Dihydrolipoylprotein + NAD+ <=> Lipoylprotein + NADH + H+ (R03815, EC 1.8.1.4). Catalysed by dihydrolipoyl dehydrogenase: TRAVEDRAFT_127790.
4. From the substrate of step 2: Glycine + Tetrahydrofolate <=> Ammonia + 5,10-Methylenetetrahydrofolate. Glycine + Tetrahydrofolate + NAD+ <=> 5,10-Methylenetetrahydrofolate + Ammonia + CO2 + NADH + H+ (R01221, EC 1.4.1.27). Catalysed by glycine cleavage system P protein (glycine dehydrogenase): TRAVEDRAFT_68131; dihydrolipoyl dehydrogenase: TRAVEDRAFT_127790; glycine cleavage system T protein (aminomethyltransferase): TRAVEDRAFT_71817; glycine cleavage system H protein: TRAVEDRAFT_158632.

Assimilatory nitrate reduction, nitrate => ammonia (module M00531, complete in this genome):
1. Nitrate <=> Nitrite. Nitrite + NAD+ + H2O <=> Nitrate + NADH + H+ (R00794, EC 1.7.1.1, 1.7.1.2). Catalysed by nitrate reductase (NAD(P)H): TRAVEDRAFT_47429, TRAVEDRAFT_47550. Alternatively: Nitrite + NADP+ + H2O <=> Nitrate + NADPH + H+ (R00796, EC 1.7.1.2, 1.7.1.3). Catalysed by nitrate reductase (NAD(P)H): TRAVEDRAFT_47429, TRAVEDRAFT_47550.
2. Nitrite <=> Ammonia. Ammonia + 3 NAD+ + 2 H2O <=> Nitrite + 3 NADH + 3 H+ (R00787, EC 1.7.1.4). Catalysed by nitrite reductase (NAD(P)H): TRAVEDRAFT_112003. Alternatively: Ammonia + 3 NADP+ + 2 H2O <=> Nitrite + 3 NADPH + 3 H+ (R00789, EC 1.7.1.4). Catalysed by nitrite reductase (NAD(P)H): TRAVEDRAFT_112003.

Leucine biosynthesis, 2-oxoisovalerate => 2-oxoisocaproate (module M00432, complete in this genome):
1. 3-Methyl-2-oxobutanoic acid + Acetyl-CoA <=> alpha-Isopropylmalate. alpha-Isopropylmalate + CoA <=> Acetyl-CoA + 3-Methyl-2-oxobutanoic acid + H2O (R01213, EC 2.3.3.13). Catalysed by 2-isopropylmalate synthase: TRAVEDRAFT_36100.
2. alpha-Isopropylmalate => (2R,3S)-3-Isopropylmalate. alpha-Isopropylmalate <=> 2-Isopropylmaleate + H2O (R03968, EC 4.2.1.33). Catalysed by 3-isopropylmalate dehydratase: TRAVEDRAFT_163369, TRAVEDRAFT_39797. Then: (2R,3S)-3-Isopropylmalate <=> 2-Isopropylmaleate + H2O (R04001, EC 4.2.1.33). Catalysed by 3-isopropylmalate dehydratase: TRAVEDRAFT_163369, TRAVEDRAFT_39797.
3. (2R,3S)-3-Isopropylmalate <=> 4-Methyl-2-oxopentanoate. (2R,3S)-3-Isopropylmalate + NAD+ <=> (2S)-2-Isopropyl-3-oxosuccinate + NADH + H+ (R04426, EC 1.1.1.85). Catalysed by 3-isopropylmalate dehydrogenase: TRAVEDRAFT_44509. Then: 4-Methyl-2-oxopentanoate + CO2 <=> (2S)-2-Isopropyl-3-oxosuccinate (R01652). Non-enzymatic.

Fatty acid biosynthesis, initiation (module M00082, complete in this genome):
1. Acetyl-CoA <=> Malonyl-CoA. ATP + Acetyl-CoA + HCO3- <=> ADP + Orthophosphate + Malonyl-CoA (R00742, EC 6.4.1.2). Catalysed by acetyl-CoA carboxylase / biotin carboxylase 1: TRAVEDRAFT_123703.
2. Malonyl-CoA <=> Malonyl-[acyl-carrier protein]. Malonyl-CoA + Acyl-carrier protein <=> CoA + Malonyl-[acyl-carrier protein] (R01626, EC 2.3.1.86). Catalysed by fatty acid synthase subunit beta, fungi type: TRAVEDRAFT_149581, TRAVEDRAFT_41081.
3. From the substrate of step 1: Acetyl-CoA <=> Acetyl-[acyl-carrier protein]. Acetyl-CoA + Acyl-carrier protein <=> CoA + Acetyl-[acyl-carrier protein] (R01624, EC 2.3.1.86). Catalysed by fatty acid synthase subunit beta, fungi type: TRAVEDRAFT_149581, TRAVEDRAFT_41081.
4. Acetyl-[acyl-carrier protein] + Malonyl-[acyl-carrier protein] <=> Acetoacetyl-[acp]. Reaction R04355 (TRAVEDRAFT_149581), as in step 1 of module M00083.

Tyrosine biosynthesis, chorismate => HPP => tyrosine (module M00025, complete in this genome):
1. Chorismate <=> Prephenate (R01715, EC 5.4.99.5). Catalysed by chorismate mutase: TRAVEDRAFT_46764.
2. Prephenate <=> 3-(4-Hydroxyphenyl)pyruvate. Prephenate + NADP+ <=> 3-(4-Hydroxyphenyl)pyruvate + CO2 + NADPH + H+ (R01730, EC 1.3.1.13). Catalysed by prephenate dehydrogenase (NADP+): TRAVEDRAFT_57752.
3. 3-(4-Hydroxyphenyl)pyruvate <=> L-Tyrosine. L-Tyrosine + 2-Oxoglutarate <=> 3-(4-Hydroxyphenyl)pyruvate + L-Glutamate (R00734, EC 2.6.1.1, 2.6.1.5, 2.6.1.57, 2.6.1.9). Catalysed by histidinol-phosphate aminotransferase: TRAVEDRAFT_152015; aromatic amino acid aminotransferase I / 2-aminoadipate transaminase: TRAVEDRAFT_133162, TRAVEDRAFT_56842; aspartate aminotransferase, cytoplasmic: TRAVEDRAFT_145091; aspartate aminotransferase, mitochondrial: TRAVEDRAFT_109115.

Coenzyme A biosynthesis, pantothenate => CoA (module M00120, complete in this genome):
1. Pantothenate <=> D-4'-Phosphopantothenate. Reaction R03018.
2. D-4'-Phosphopantothenate <=> (R)-4'-Phosphopantothenoyl-L-cysteine. ATP + D-4'-Phosphopantothenate + L-Cysteine <=> AMP + Diphosphate + (R)-4'-Phosphopantothenoyl-L-cysteine (R04230, EC 6.3.2.51). Catalysed by phosphopantothenate---cysteine ligase (ATP): TRAVEDRAFT_39401.
3. (R)-4'-Phosphopantothenoyl-L-cysteine <=> Pantetheine 4'-phosphate. (R)-4'-Phosphopantothenoyl-L-cysteine <=> Pantetheine 4'-phosphate + CO2 (R03269, EC 4.1.1.36). Catalysed by phosphopantothenoylcysteine decarboxylase: TRAVEDRAFT_166695.
4. Pantetheine 4'-phosphate <=> Dephospho-CoA. ATP + Pantetheine 4'-phosphate <=> Diphosphate + Dephospho-CoA (R03035, EC 2.7.7.3). Catalysed by pantetheine-phosphate adenylyltransferase: TRAVEDRAFT_57498.
5. Dephospho-CoA <=> CoA. Reaction R00130.

Acylglycerol degradation (module M00098, complete in this genome):
1. Triacylglycerol <=> 1,2-Diacyl-sn-glycerol. Triacylglycerol + H2O <=> 1,2-Diacyl-sn-glycerol + Fatty acid (R02250, EC 3.1.1.3). Catalysed by lipase ATG15: TRAVEDRAFT_146754, TRAVEDRAFT_29676, TRAVEDRAFT_70614.
2. 1,2-Diacyl-sn-glycerol <=> 1-Acylglycerol. 1,2-Diacyl-sn-glycerol + H2O <=> 1-Acylglycerol + Fatty acid (R02687, EC 3.1.1.3). Catalysed by lipase ATG15: TRAVEDRAFT_146754, TRAVEDRAFT_29676, TRAVEDRAFT_70614.
3. 1-Acylglycerol <=> Glycerol. 1-Acylglycerol + H2O <=> Glycerol + Fatty acid (R01351, EC 3.1.1.23). Catalysed by acylglycerol lipase: TRAVEDRAFT_169905, TRAVEDRAFT_72826.

UDP-Glc biosynthesis, Glc => UDP-Glc (module M00549, complete in this genome):
1. alpha-D-Glucose <=> alpha-D-Glucose 6-phosphate. Reaction R01786 (TRAVEDRAFT_116044, TRAVEDRAFT_156755), as in step 1 of module M00001.
2. alpha-D-Glucose 6-phosphate <=> D-Glucose 1-phosphate. D-Glucose 1-phosphate <=> alpha-D-Glucose 6-phosphate (R00959, EC 5.4.2.2). Catalysed by phosphoglucomutase: TRAVEDRAFT_157183.
3. D-Glucose 1-phosphate <=> UDP-glucose. UTP + D-Glucose 1-phosphate <=> Diphosphate + UDP-glucose (R00289, EC 2.7.7.9). Catalysed by UTP--glucose-1-phosphate uridylyltransferase: TRAVEDRAFT_26433, TRAVEDRAFT_43337.

Pectin degradation (module M00081, complete in this genome):
1. Pectin <=> Pectate. Pectin + n H2O <=> n Methanol + Pectate (R02362, EC 3.1.1.11). Catalysed by pectinesterase: TRAVEDRAFT_68175.
2. Pectate <=> Digalacturonate. Pectate + H2O <=> Digalacturonate + Pectate (R02360, EC 3.2.1.15). Catalysed by polygalacturonase: TRAVEDRAFT_171861, TRAVEDRAFT_52416.
3. Digalacturonate <=> D-Galacturonate. Digalacturonate + H2O <=> 2 D-Galacturonate (R07413, EC 3.2.1.67). Catalysed by galacturan 1,4-alpha-galacturonidase: TRAVEDRAFT_131837, TRAVEDRAFT_184695, TRAVEDRAFT_24492, TRAVEDRAFT_74031.

Phosphatidylcholine (PC) biosynthesis, PE => PC (module M00091, complete in this genome):
1. Phosphatidylethanolamine <=> Phosphatidyl-N-methylethanolamine. S-Adenosyl-L-methionine + Phosphatidylethanolamine <=> S-Adenosyl-L-homocysteine + Phosphatidyl-N-methylethanolamine (R02056, EC 2.1.1.17). Catalysed by phosphatidylethanolamine/phosphatidyl-N-methylethanolamine N-methyltransferase: TRAVEDRAFT_59695.
2. Phosphatidyl-N-methylethanolamine <=> Phosphatidyl-N-dimethylethanolamine. S-Adenosyl-L-methionine + Phosphatidyl-N-methylethanolamine <=> S-Adenosyl-L-homocysteine + Phosphatidyl-N-dimethylethanolamine (R03424, EC 2.1.1.71). Catalysed by phosphatidylethanolamine/phosphatidyl-N-methylethanolamine N-methyltransferase: TRAVEDRAFT_59695.
3. Phosphatidyl-N-dimethylethanolamine <=> Phosphatidylcholine. S-Adenosyl-L-methionine + Phosphatidyl-N-dimethylethanolamine <=> S-Adenosyl-L-homocysteine + Phosphatidylcholine (R01320, EC 2.1.1.71). Catalysed by phosphatidylethanolamine/phosphatidyl-N-methylethanolamine N-methyltransferase: TRAVEDRAFT_59695.

Arginine biosynthesis, ornithine => arginine (module M00844, complete in this genome):
1. Carbamoyl phosphate + L-Ornithine <=> L-Citrulline. Carbamoyl phosphate + L-Ornithine <=> Orthophosphate + L-Citrulline (R01398, EC 2.1.3.3). Catalysed by ornithine carbamoyltransferase: TRAVEDRAFT_155608.
2. L-Citrulline + L-Aspartate <=> N-(L-Arginino)succinate. ATP + L-Citrulline + L-Aspartate <=> AMP + Diphosphate + N-(L-Arginino)succinate (R01954, EC 6.3.4.5). Catalysed by argininosuccinate synthase: TRAVEDRAFT_59636.
3. N-(L-Arginino)succinate <=> L-Arginine + Fumarate. N-(L-Arginino)succinate <=> Fumarate + L-Arginine (R01086, EC 4.3.2.1). Catalysed by argininosuccinate lyase: TRAVEDRAFT_27767.

Glycogen biosynthesis, glucose-1P => glycogen/starch (module M00854, complete in this genome):
1. D-Glucose 1-phosphate <=> UDP-glucose. Reaction R00289 (TRAVEDRAFT_26433, TRAVEDRAFT_43337), as in step 3 of module M00549.
2. UDP-glucose <=> Amylose. UDP-glucose + Amylose <=> UDP + Amylose (R00292, EC 2.4.1.11). Catalysed by glycogen synthase: TRAVEDRAFT_155607, TRAVEDRAFT_33770; glycogenin: TRAVEDRAFT_68143.
3. From the substrate of step 1: D-Glucose 1-phosphate <=> ADP-glucose. Reaction R00948.
4. ADP-glucose <=> Amylose. Reaction R02421.
5. Amylose <=> Starch (R02110, EC 2.4.1.18). Catalysed by 1,4-alpha-glucan branching enzyme: TRAVEDRAFT_26884.

Ergothioneine biosynthesis, fungi, histidine => ergothioneine (module M01061, complete in this genome):
1. L-Histidine <=> Hercynine. L-Histidine + 3 S-Adenosyl-L-methionine + H+ <=> Hercynine + 3 S-Adenosyl-L-homocysteine (R01169, EC 2.1.1.44). Catalysed by L-histidine Nalpha-methyltransferase / hercynylcysteine S-oxide synthase: TRAVEDRAFT_64341.
2. Hercynine <=> S-(Hercyn-2-yl)-L-cysteine S-oxide. Hercynine + L-Cysteine + Oxygen <=> S-(Hercyn-2-yl)-L-cysteine S-oxide + H2O (R11014, EC 1.21.3.10). Catalysed by L-histidine Nalpha-methyltransferase / hercynylcysteine S-oxide synthase: TRAVEDRAFT_64341.
3. S-(Hercyn-2-yl)-L-cysteine S-oxide <=> Ergothioneine. S-(Hercyn-2-yl)-L-cysteine S-oxide + Reduced acceptor <=> Ergothioneine + Pyruvate + Ammonia + Acceptor (R11023, EC 4.4.1.36). Catalysed by hercynylcysteine S-oxide lyase: TRAVEDRAFT_132677, TRAVEDRAFT_149895, TRAVEDRAFT_21059, TRAVEDRAFT_66595.

GDP-Man biosynthesis, Man => GDP-Man (module M01015, complete in this genome):
1. D-Mannose <=> D-Mannose 6-phosphate. ATP + D-Mannose <=> ADP + D-Mannose 6-phosphate (R01326, EC 2.7.1.1). Catalysed by hexokinase: TRAVEDRAFT_116044, TRAVEDRAFT_156755.
2. D-Mannose 6-phosphate <=> D-Mannose 1-phosphate (R01818, EC 5.4.2.8). Catalysed by phosphomannomutase: TRAVEDRAFT_124166.
3. D-Mannose 1-phosphate <=> GDP-mannose. GTP + D-Mannose 1-phosphate <=> Diphosphate + GDP-mannose (R00885, EC 2.7.7.13). Catalysed by mannose-1-phosphate guanylyltransferase: TRAVEDRAFT_69034.

Sphingosine degradation (module M00100, complete in this genome):
1. Sphingosine <=> Sphingosine 1-phosphate. Sphingosine + ATP <=> Sphingosine 1-phosphate + ADP (R01926, EC 2.7.1.91). Catalysed by sphingosine kinase: TRAVEDRAFT_175806.
2. Sphingosine 1-phosphate <=> Ethanolamine phosphate. Sphingosine 1-phosphate <=> Ethanolamine phosphate + Hexadecenal (R06516, EC 4.1.2.27). Catalysed by sphinganine-1-phosphate aldolase: TRAVEDRAFT_141971.

Assimilatory sulfate reduction, sulfate => H2S (module M00176, complete in this genome):
1. Sulfate <=> Adenylyl sulfate. ATP + Sulfate <=> Diphosphate + Adenylyl sulfate (R00529, EC 2.7.7.4). Catalysed by sulfate adenylyltransferase: TRAVEDRAFT_26633.
2. Adenylyl sulfate <=> 3'-Phosphoadenylyl sulfate. ATP + Adenylyl sulfate <=> ADP + 3'-Phosphoadenylyl sulfate (R00509, EC 2.7.1.25). Catalysed by adenylylsulfate kinase: TRAVEDRAFT_26376.
3. 3'-Phosphoadenylyl sulfate <=> Sulfite. Reaction R02021.
4. Sulfite <=> Hydrogen sulfide. Reaction R00858 or R00859.

Phosphatidylethanolamine (PE) biosynthesis, PA => PS => PE (module M00093, complete in this genome):
1. Phosphatidate <=> CDP-diacylglycerol. Reaction R01799.
2. CDP-diacylglycerol <=> Phosphatidylserine. CDP-diacylglycerol + L-Serine <=> CMP + Phosphatidylserine (R01800, EC 2.7.8.8). Catalysed by CDP-diacylglycerol---serine O-phosphatidyltransferase: TRAVEDRAFT_27738.
3. Phosphatidylserine <=> Phosphatidylethanolamine. Phosphatidylserine <=> Phosphatidylethanolamine + CO2 (R02055, EC 4.1.1.65). Catalysed by phosphatidylserine decarboxylase: TRAVEDRAFT_54134.

Glycogen degradation, glycogen => glucose-6P (module M00855, complete in this genome):
1. Starch <=> D-Glucose 1-phosphate. Starch + Orthophosphate <=> Amylose + D-Glucose 1-phosphate (R02111, EC 2.4.1.1). Catalysed by glycogen phosphorylase: TRAVEDRAFT_59694; glycogen debranching enzyme: TRAVEDRAFT_72126.
2. D-Glucose 1-phosphate <=> D-Glucose 6-phosphate (R08639, EC 5.4.2.2). Catalysed by phosphoglucomutase: TRAVEDRAFT_157183.

Lipoic acid biosynthesis, eukaryotes, octanoyl-ACP => dihydrolipoyl-H (module M00882, complete in this genome):
1. Octanoyl-[acp] <=> [Glycine cleavage system H]-N6-octanoyl-L-lysine. Octanoyl-[acp] + Glycine cleavage system H <=> [Glycine cleavage system H]-N6-octanoyl-L-lysine + Acyl-carrier protein (R12428, EC 2.3.1.181). Catalysed by lipoyl(octanoyl) transferase 2: TRAVEDRAFT_159836.
2. [Glycine cleavage system H]-N6-octanoyl-L-lysine <=> Dihydrolipoylprotein. [Glycine cleavage system H]-N6-octanoyl-L-lysine + [Fe-S] cluster scaffold protein carrying a [4Fe-4S]2+ cluster + 2 S-Adenosyl-L-methionine + 2 Reduced [2Fe-2S] ferredoxin + 8 H+ <=> Dihydrolipoylprotein + [Fe-S] cluster scaffold protein + 2 Hydrogen sulfide + 4 Fe2+ + 2 L-Methionine + 2 5'-Deoxyadenosine + 2 Oxidized [2Fe-2S] ferredoxin (R12424, EC 2.8.1.8). Catalysed by lipoyl synthase: TRAVEDRAFT_109908.

UDP-GlcNAc biosynthesis, eukaryotes, Fru-6P => UDP-GlcNAc (module M00892, complete in this genome):
1. D-Fructose 6-phosphate <=> D-Glucosamine 6-phosphate. L-Glutamine + D-Fructose 6-phosphate <=> L-Glutamate + D-Glucosamine 6-phosphate (R00768, EC 2.6.1.16). Catalysed by glutamine---fructose-6-phosphate transaminase (isomerizing): TRAVEDRAFT_172749.
2. D-Glucosamine 6-phosphate <=> N-Acetyl-D-glucosamine 6-phosphate. Acetyl-CoA + D-Glucosamine 6-phosphate <=> CoA + N-Acetyl-D-glucosamine 6-phosphate (R02058, EC 2.3.1.4). Catalysed by glucosamine-phosphate N-acetyltransferase: TRAVEDRAFT_59950.
3. N-Acetyl-D-glucosamine 6-phosphate <=> N-Acetyl-alpha-D-glucosamine 1-phosphate. Reaction R08193.
4. N-Acetyl-alpha-D-glucosamine 1-phosphate <=> UDP-N-acetyl-alpha-D-glucosamine. Reaction R00416.

GDP-L-Fuc biosynthesis, GDP-Man => GDP-L-Fuc (module M01016, complete in this genome):
1. GDP-mannose <=> GDP-4-dehydro-6-deoxy-D-mannose. GDP-mannose <=> GDP-4-dehydro-6-deoxy-D-mannose + H2O (R00888, EC 4.2.1.47). Catalysed by GDPmannose 4,6-dehydratase: TRAVEDRAFT_23861.
2. GDP-4-dehydro-6-deoxy-D-mannose <=> GDP-L-fucose. GDP-L-fucose + NADP+ <=> GDP-4-dehydro-6-deoxy-D-mannose + NADPH + H+ (R05692, EC 1.1.1.271). Catalysed by GDP-L-fucose synthase: TRAVEDRAFT_155066.

beta-Oxidation (module M00087, partly present):
1. Palmitoyl-CoA <=> trans-Hexadec-2-enoyl-CoA. Palmitoyl-CoA + FAD <=> trans-Hexadec-2-enoyl-CoA + FADH2 (R01279, EC 1.3.3.6, 1.3.8.7). Catalysed by acyl-CoA oxidase: TRAVEDRAFT_133733, TRAVEDRAFT_170256, TRAVEDRAFT_23749, TRAVEDRAFT_26215, TRAVEDRAFT_55970; acyl-CoA dehydrogenase: TRAVEDRAFT_57215.
2. trans-Hexadec-2-enoyl-CoA <=> (S)-3-Hydroxyhexadecanoyl-CoA. (S)-3-Hydroxyhexadecanoyl-CoA <=> trans-Hexadec-2-enoyl-CoA + H2O (R04738, EC 4.2.1.17). Catalysed by enoyl-CoA hydratase: TRAVEDRAFT_74886.
3. (S)-3-Hydroxyhexadecanoyl-CoA <=> 3-Oxopalmitoyl-CoA. Reaction R04737.
4. 3-Oxopalmitoyl-CoA <=> Tetradecanoyl-CoA + Acetyl-CoA. Tetradecanoyl-CoA + Acetyl-CoA <=> CoA + 3-Oxopalmitoyl-CoA (R03991, EC 2.3.1.16). Catalysed by acetyl-CoA acyltransferase 1: TRAVEDRAFT_158338, TRAVEDRAFT_159255, TRAVEDRAFT_58924.
5. Tetradecanoyl-CoA <=> trans-Tetradec-2-enoyl-CoA. Tetradecanoyl-CoA + FAD <=> trans-Tetradec-2-enoyl-CoA + FADH2 (R03990, EC 1.3.3.6, 1.3.8.7). Catalysed by acyl-CoA oxidase: TRAVEDRAFT_133733, TRAVEDRAFT_170256, TRAVEDRAFT_23749, TRAVEDRAFT_26215, TRAVEDRAFT_55970; acyl-CoA dehydrogenase: TRAVEDRAFT_57215.
